Beta oxidation of di-unsaturated fatty acids (n-6) (mitochondrial) in Homo sapiens
Subsystem of blankName (saracardoso/Metabolic_Models), a genome-scale metabolic model of Homo sapiens. It holds 19 reactions and 16 genes.

1. MAR03275, EC 1.3.8.7, 1.3.8.8, 1.3.8.9, 1.3.99.-
   FAD + linoleoyl-CoA -> FADH2 + trans,cis,cis-2,9,12-octadecatrienoyl-CoA  (mitochondria)
   Genes: ACADVL or ACADL or ACADM or ACAD9
   Evidence: PMID 8973539, 10407780, 11356167

2. MAR03277, EC 4.2.1.17
   H2O + trans,cis,cis-2,9,12-octadecatrienoyl-CoA -> (3S)-3-hydroxylinoleoyl-CoA  (mitochondria)
   Genes: HADHA and EHHADH and ECHS1
   Evidence: PMID 9920399, 10407780, 7923814, 9568246

3. MAR03278, EC 1.1.1.35, 1.1.1.211
   (3S)-3-hydroxylinoleoyl-CoA + NAD+ -> 3-oxolinoleoyl-CoA + H+ + NADH  (mitochondria)
   Genes: HSD17B10 and HADHA and HADH
   Evidence: PMID 7846063

4. MAR03279, EC 2.3.1.16, 1.1.1.211
   3-oxolinoleoyl-CoA + CoA -> acetyl-CoA + cis,cis-palmito-7,10-dienoyl-CoA  (mitochondria)
   Genes: HADHA and HADHB and ACAA2
   Evidence: PMID 10407780, 9920399, 7923814, 9568246

5. MAR03280, EC 1.3.8.7, 1.3.8.8, 1.3.8.9, 1.3.99.-
   cis,cis-palmito-7,10-dienoyl-CoA + FAD -> FADH2 + trans,cis,cis-2,7,10-hexadecatrienoyl-CoA  (mitochondria)
   Genes: ACADVL or ACADL or ACADM or ACAD9
   Evidence: PMID 8973539, 10407780, 11356167

6. MAR03281, EC 4.2.1.17
   H2O + trans,cis,cis-2,7,10-hexadecatrienoyl-CoA -> (3S)-3-hydroxy-cis,cis-palmito-7,10-dienoyl-CoA  (mitochondria)
   Genes: HADHA and EHHADH and ECHS1
   Evidence: PMID 9920399, 9568246, 7923814, 10407780, 7775433, 10407780

7. MAR03282, EC 1.1.1.35, 1.1.1.211
   (3S)-3-hydroxy-cis,cis-palmito-7,10-dienoyl-CoA + NAD+ -> 3-oxo-cis,cis-7,10-hexadecadienoyl-CoA + H+ + NADH  (mitochondria)
   Genes: HSD17B10 and HADHA and HADH
   Evidence: PMID 10407780, 7775433

8. MAR03283, EC 2.3.1.16, 1.1.1.211
   3-oxo-cis,cis-7,10-hexadecadienoyl-CoA + CoA -> acetyl-CoA + cis,cis-myristo-5,8-dienoyl-CoA  (mitochondria)
   Genes: HADHA and HADHB and ACAA2
   Evidence: PMID 10407780, 9568246, 7923814, 9920399, 7775433, 10407780

9. MAR03284, EC 1.3.8.7, 1.3.8.8, 1.3.8.9, 1.3.99.-
   cis,cis-myristo-5,8-dienoyl-CoA + FAD -> FADH2 + trans-2-cis,cis-5,8-tetradecatrienoyl-CoA  (mitochondria)
   Genes: ACADVL or ACADL or ACADM or ACAD9
   Evidence: PMID 8973539, 10407780, 11356167 Closed in the default model.

10. MAR03285, EC 4.2.1.17
   H2O + trans-2-cis,cis-5,8-tetradecatrienoyl-CoA -> 3(S)-hydroxy-(5Z,8Z)-tetradecadienoyl-CoA  (mitochondria)
   Genes: HADHA and EHHADH and ECHS1

11. MAR03286, EC 1.1.1.35, 1.1.1.211
   3(S)-hydroxy-(5Z,8Z)-tetradecadienoyl-CoA + NAD+ -> 3-oxo-cis,cis-5,8-tetradecadienoyl-CoA + H+ + NADH  (mitochondria)
   Genes: HSD17B10 and HADHA and HADH

12. MAR03287, EC 2.3.1.16, 1.1.1.211
   3-oxo-cis,cis-5,8-tetradecadienoyl-CoA + CoA -> acetyl-CoA + cis,cis-3,6-dodecadienoyl-CoA  (mitochondria)
   Genes: HADHA and HADHB and ACAA2

13. MAR03288, EC 5.3.3.8, 5.3.3.-
   cis,cis-3,6-dodecadienoyl-CoA -> trans,cis-lauro-2,6-dienoyl-CoA  (mitochondria)
   Genes: ECH1 or ECI1 or ECI2 or EHHADH
   Evidence: PMID 10407780

14. MAR03290, EC 4.2.1.17
   H2O + trans,cis-lauro-2,6-dienoyl-CoA -> (3S)-3-hydroxydodec-cis-6-enoyl-CoA  (mitochondria)
   Genes: HADHA and EHHADH and ECHS1
   Evidence: PMID 9920399, 10407780, 7923814, 9568246

15. MAR03292, EC 1.1.1.35, 1.1.1.211
   (3S)-3-hydroxydodec-cis-6-enoyl-CoA + NAD+ -> 3-oxolaur-6-cis-enoyl-CoA + H+ + NADH  (mitochondria)
   Genes: HSD17B10 and HADHA and HADH

16. MAR03293, EC 2.3.1.16, 1.1.1.211
   3-oxolaur-6-cis-enoyl-CoA + CoA -> 4-cis-decenoyl-CoA + acetyl-CoA  (mitochondria)
   Genes: HADHA and HADHB and ACAA2
   Evidence: PMID 7923814, 9920399, 10407780, 9568246

17. MAR03294, EC 1.3.8.7, 1.3.8.8, 1.3.8.9, 1.3.99.-
   4-cis-decenoyl-CoA + FAD -> 2-trans-4-cis-decadienoyl-CoA + FADH2  (mitochondria)
   Genes: ACADVL or ACADL or ACADM or ACAD9
   Evidence: PMID 8973539, 10407780, 11356167 Closed in the default model.

18. MAR03296, EC 1.3.1.34
   2-trans-4-cis-decadienoyl-CoA + H+ + NADH -> NAD+ + trans-3-decenoyl-CoA  (mitochondria)
   Genes: DECR1 or DECR2
   Evidence: PMID 7775433, 11356164 Closed in the default model.

19. MAR03298, EC 5.3.3.8
   (2E)-decenoyl-CoA <-> trans-3-decenoyl-CoA  (mitochondria)
   Genes: ECI1 or ECI2
   Evidence: PMID 11356164, 7775433

Genes: ACADVL, ACADL, ACADM, ACAD9, HADHA, EHHADH, ECHS1, HSD17B10, HADH, HADHB, ACAA2, ECH1, ECI1, ECI2, DECR1, DECR2